Path2Models BMID000000141620: Lysine biosynthesis
Organism: Streptococcus equi subsp. zooepidemicus
7 reactions and 6 genes.
The model assigns no subsystems; reactions are grouped by the KEGG pathway of their KEGG reaction, so a group may be only a fragment of its pathway. Arrows are two-way because the pipeline did not curate directions.

- ATP + L-aspartate(1-) ⇌ 4-phosphonato-L-aspartic acid(2-) + ADP in the intracellular. ATP:L-aspartate 4-phosphotransferase (EC 2.7.2.4), encoded by SZO_02440.
- H(+) + 4-phosphonato-L-aspartic acid(2-) + NADPH ⇌ L-aspartate 4-semialdehyde + NADP(+) + phosphate in the intracellular. L-Aspartate-4-semialdehyde:NADP+ oxidoreductase (phosphorylating) (EC 1.2.1.11), encoded by SZO_10130.
- H(+) + NADH(2-) + L-aspartate 4-semialdehyde ⇌ L-homoserine zwitterion + NAD(+) in the intracellular. L-Homoserine:NAD+ oxidoreductase (EC 1.1.1.3), encoded by SZO_08990.
- H(+) + L-aspartate 4-semialdehyde + NADPH ⇌ L-homoserine zwitterion + NADP(+) in the intracellular. L-homoserine:NADP+ oxidoreductase (EC 1.1.1.3), encoded by SZO_08990.
- H(+) + UDP-N-acetylmuramoyl-L-alanyl-D-glutamyl-6-carboxy-L-lysyl-D-alanyl-D-alanine + ADP + phosphate ⇌ UDP-N-acetylmuramoyl-L-alanyl-D-gamma-glutamyl-meso-2,6-diaminoheptanedioate(4-) + ATP + D-alanyl-D-alanine in the intracellular. UDP-N-acetylmuramoyl-L-alanyl-D-glutamyl-meso-2,6-diaminoheptanedioate:D-alanyl-D-alanine ligase(ADP-forming) (EC 6.3.2.10, 6.3.2.15), encoded by SZO_13540.
- H(+) + UDP-N-acetylmuramoyl-L-alanyl-D-gamma-glutamyl-meso-2,6-diaminoheptanedioate(4-) + ADP + phosphate ⇌ ATP + meso-2,6-diaminopimelic acid dizwitterion + UDP-N-acetylmuramoyl-L-alanyl-D-glutamate(4-) in the intracellular. UDP-N-acetylmuramoyl-L-alanyl-D-glutamate:(L)-meso-2,6-diaminoheptanedioate gamma-ligase (ADP-forming) (EC 6.3.2.13), encoded by SZO_07460.
- succinate(2-) + (2S,6S)-2,6-diaminopimelic acid dizwitterion ⇌ N-(3-carboxylatopropionyl)-LL-2,6-diaminopimelate(2-) + H2O in the intracellular. N-Succinyl-LL-2,6-diaminoheptanedioate amidohydrolase (EC 3.5.1.18), encoded by SZO_02960.